One subsystem of iHsaEC21 (MSBIDynamics/HMPV-Host-VBOF), a genome-scale metabolic model of an organism or community that the file does not name: 5 reactions and 6 genes.
The model file names no subsystems; reactions are grouped by the subsystem or pathway that their identifiers have in BiGG, VMH, KEGG or MetaCyc, so a group may be only a fragment of its pathway.

1. alanine racemase, EC 5.1.1.1
   L-alanine <=> D-Alanine  (CCO-CYTOSOL)
   Genes: PROSC
   Rhea 20252, 20251; KEGG R00401; MetaNetX MNXR95693

2. L-alanine transaminase, EC 2.6.1.2
   2-Oxoglutarate + L-alanine <=> Pyruvate + glutamate  (CCO-CYTOSOL)
   Genes: GPT2 or GPT
   Rhea 19453, 19455; KEGG R00258; MetaNetX MNXR95698

3. aspartate transaminase, EC 2.6.1.1
   2-Oxoglutarate + L-Aspartate <=> Oxaloacetate + glutamate  (CCO-CYTOSOL)
   Genes: GOT1
   Rhea 21824, 21827; KEGG R00355; MetaNetX MNXR96079

4. asparagine synthase (glutamine-hydrolysing), EC 6.3.5.4
   L-glutamine + H2O + ATP + L-Aspartate => L-asparagine + AMP + Diphosphate + glutamate + H+  (CCO-CYTOSOL)
   Genes: ASNS or ASNS or ASNS
   Rhea 12231, 12229; KEGG R00578; MetaNetX MNXR96059

5. aspartate transaminase, EC 2.6.1.1
   2-Oxoglutarate + L-Aspartate <=> Oxaloacetate + L-Glutamate  (CCO-MIT-LUM)
   Genes: GOT2
   Rhea 21824, 21827; KEGG R00355; MetaNetX MNXR96079

Subsystem: Alanine and Aspartate Metabolism